# Cardiolipin Biosynthesis CL(i-14:0/i-13:0/a-17:0/i-20:0) (SMP0062037, PW062989)

Organism: Homo sapiens
Category: Disease

## Steps
1. NADH + Dihydroxyacetone phosphate + Hydrogen Ion => NAD + Glycerol 3-phosphate; catalysed by Glycerol-3-phosphate dehydrogenase [NAD(+)], cytoplasmic (GPD1)
2. Isotetradecanoyl-CoA + Glycerol 3-phosphate => Coenzyme A + LPA(i-14:0/0:0); catalysed by Glycerol-3-phosphate acyltransferase 1, mitochondrial (GPAM)
3. LPA(i-14:0/0:0) + Isotridecanoyl-CoA => PA(i-14:0/i-13:0) + Coenzyme A; catalysed by 1-acyl-sn-glycerol-3-phosphate acyltransferase epsilon (AGPAT5)
4. PA(i-14:0/i-13:0) + Cytidine triphosphate => CDP-DG(i-14:0/i-13:0) + Pyrophosphate; catalysed by Phosphatidate cytidylyltransferase 2 (CDS2); EC 2.7.7.41
5. CDP-DG(i-14:0/i-13:0) + Glycerol 3-phosphate => Cytidine monophosphate + PGP(i-14:0/i-13:0); catalysed by CDP-diacylglycerol--glycerol-3-phosphate 3-phosphatidyltransferase, mitochondrial (PGS1); EC 2.7.8.5
6. Water + PGP(i-14:0/i-13:0) => PG(i-14:0/i-13:0) + Phosphate; catalysed by Phosphatidylglycerophosphatase and protein-tyrosine phosphatase 1 (PTPMT1)
7. PG(i-14:0/i-13:0) + CDP-DG(a-17:0/i-20:0) => Cytidine monophosphate + CL(i-14:0/i-13:0/a-17:0/i-20:0); catalysed by Cardiolipin synthase (CRLS1)

## Linked pathways
Glycolysis via Dihydroxyacetone phosphate

## Proteins
Phosphatidate cytidylyltransferase 2 (CDS2, O95674); Cardiolipin synthase (CRLS1, Q9UJA2); CDP-diacylglycerol--glycerol-3-phosphate 3-phosphatidyltransferase, mitochondrial (PGS1, Q32NB8); Glycerol-3-phosphate acyltransferase 1, mitochondrial (GPAM, Q9HCL2); Glycerol-3-phosphate dehydrogenase [NAD(+)], cytoplasmic (GPD1, P21695); Phosphatidylglycerophosphatase and protein-tyrosine phosphatase 1 (PTPMT1, Q8WUK0); 1-acyl-sn-glycerol-3-phosphate acyltransferase epsilon (AGPAT5, Q9NUQ2)

## Metabolites
CDP-DG(a-17:0/i-20:0); CDP-DG(i-14:0/i-13:0); CL(i-14:0/i-13:0/a-17:0/i-20:0); Coenzyme A; Cytidine monophosphate; Cytidine triphosphate; Dihydroxyacetone phosphate; Glycerol 3-phosphate; Hydrogen Ion; Isotetradecanoyl-CoA; Isotridecanoyl-CoA; LPA(i-14:0/0:0); NAD; NADH; PA(i-14:0/i-13:0); PG(i-14:0/i-13:0); PGP(i-14:0/i-13:0); Phosphate; Pyrophosphate; Water

## Description
Cardiolipin (CL) is an important component of the inner mitochondrial membrane where it constitutes about 20% of the total lipid composition. It is essential for the optimal function of numerous enzymes that are involved in mitochondrial energy metabolism. (Wikipedia) Cardiolipin biosynthesis occurs mainly in the mitochondria, but there also exists an alternative synthesis route for CDP-diacylglycerol that takes place in the endoplasmic reticulum. This second route may supplement this pathway. All membrane-localized enzymes are coloured dark green in the image. First, dihydroxyacetone phosphate (or glycerone phosphate) from glycolysis is used by the cytosolic enzyme glycerol-3-phosphate dehydrogenase [NAD(+)] to synthesize sn-glycerol 3-phosphate. Second, the mitochondrial outer membrane enzyme glycerol-3-phosphate acyltransferase esterifies an acyl-group to the sn-1 position of sn-glycerol 3-phosphate to form 1-acyl-sn-glycerol 3-phosphate (lysophosphatidic acid or LPA). Third, the enzyme 1-acyl-sn-glycerol-3-phosphate acyltransferase converts LPA into phosphatidic acid (PA or 1,2-diacyl-sn-glycerol 3-phosphate) by esterifying an acyl-group to the sn-2 position of the glycerol backbone. PA is then transferred to the inner mitochondrial membrane to continue cardiolipin synthesis. Fourth, magnesium-dependent phosphatidate cytidylyltransferase catalyzes the conversion of PA into CDP-diacylglycerol. Fifth, CDP-diacylglycerol--glycerol-3-phosphate 3-phosphatidyltransferase synthesizes phosphatidylglycerophosphate (PGP). Sixth, phosphatidylglycerophosphatase and protein-tyrosine phosphatase dephosphorylates PGP to form phosphatidylglycerol (PG). Last, cardiolipin synthase catalyzes the synthesis of cardiolipin by transferring a phosphatidyl group from a second CDP-diacylglycerol to PG. It requires a divalent metal cation cofactor. Newly synthesized cardiolipins undergo remodeling, a process carried out by the enzyme tafazzin. A mutated tafazzin gene disrupts this post-synthetic remodeling and causes Barth syndrome (BTHS), an X-linked human disease (PMID: 16973164). BTHS patients seem to lack acyl specificity and consequently, many potential cardiolipin species can exist (PMID: 16226238).

## References
PMID 16678169, PMID 21173190, PMID 22409430, PMID 18238778, PMID 16460752, PMID 24549054, PMID 7772607, PMID 14702039, PMID 17974005